MetaCyc:pyrimidine deoxyribonucleotide phosphorylation in an organism or community that the file does not name
Subsystem of Model Exported from COBRA Toolbox (emilpaulitz/PCM), a genome-scale metabolic model of an organism or community that the file does not name. It holds 13 reactions and 3 genes.

1. ATP:dTDP phosphotransferase, EC 2.7.4.6
   Adenosine 5-triphosphate + H+, proton + dTDP + 0.0486281 prot_O49203 → Adenosine 5-diphosphate + dTTP  (chloroplast)
   Genes: At4g11010

2. ATP:dTDP phosphotransferase (reversible), EC 2.7.4.6
   Adenosine 5-diphosphate + dTTP + 0.00342846 prot_O49203 → Adenosine 5-triphosphate + H+, proton + dTDP  (chloroplast)
   Genes: At4g11010

3. ATP:dTDP phosphotransferase, EC 2.7.4.6
   Adenosine 5-triphosphate + H+, proton + dTDP + 0.0487018 prot_Q8LAH8 → Adenosine 5-diphosphate + dTTP  (chloroplast)
   Genes: At4g23900

4. ATP:dTDP phosphotransferase (reversible), EC 2.7.4.6
   Adenosine 5-diphosphate + dTTP + 0.00343365 prot_Q8LAH8 → Adenosine 5-triphosphate + H+, proton + dTDP  (chloroplast)
   Genes: At4g23900

5. ATP:dTDP phosphotransferase, EC 2.7.4.6
   Adenosine 5-triphosphate + H+, proton + dTDP + 0.0482804 prot_O64903 → Adenosine 5-diphosphate + dTTP  (chloroplast)
   Genes: At5g63310

6. ATP:dTDP phosphotransferase (reversible), EC 2.7.4.6
   Adenosine 5-diphosphate + dTTP + 0.00340394 prot_O64903 → Adenosine 5-triphosphate + H+, proton + dTDP  (chloroplast)
   Genes: At5g63310

7. ATP:dTMP phosphotransferase, EC 2.7.4.12, 2.7.4.9
   Adenosine 5-triphosphate + H+, proton + dTMP + 0.447505 prot_standard → Adenosine 5-diphosphate + dTDP  (chloroplast)
   Note: Imported from aragem model, gpr from Uniprot

8. ATP:dCDP phosphotransferase (reversible), EC 2.7.4.6
   Adenosine 5-diphosphate + dCTP + 0.00342846 prot_O49203 → Adenosine 5-triphosphate + H+, proton + dCDP  (chloroplast)
   Genes: At4g11010

9. ATP:dCDP phosphotransferase, EC 2.7.4.6
   Adenosine 5-triphosphate + H+, proton + dCDP + 0.0674371 prot_O49203 → Adenosine 5-diphosphate + dCTP  (chloroplast)
   Genes: At4g11010

10. ATP:dCDP phosphotransferase (reversible), EC 2.7.4.6
   Adenosine 5-diphosphate + dCTP + 0.00343365 prot_Q8LAH8 → Adenosine 5-triphosphate + H+, proton + dCDP  (chloroplast)
   Genes: At4g23900

11. ATP:dCDP phosphotransferase, EC 2.7.4.6
   Adenosine 5-triphosphate + H+, proton + dCDP + 0.0675393 prot_Q8LAH8 → Adenosine 5-diphosphate + dCTP  (chloroplast)
   Genes: At4g23900

12. ATP:dCDP phosphotransferase (reversible), EC 2.7.4.6
   Adenosine 5-diphosphate + dCTP + 0.00340394 prot_O64903 → Adenosine 5-triphosphate + H+, proton + dCDP  (chloroplast)
   Genes: At5g63310

13. ATP:dCDP phosphotransferase, EC 2.7.4.6
   Adenosine 5-triphosphate + H+, proton + dCDP + 0.0669549 prot_O64903 → Adenosine 5-diphosphate + dCTP  (chloroplast)
   Genes: At5g63310